SRR9275342.asm1 (Gibbons-Lab/2021_microbiome_course_data): Purine and Pyrimidine Biosynthesis
Organism: an organism or community that the file does not name
28 reactions and 31 genes.
The model file names no subsystems; reactions are grouped by the subsystem or pathway that their identifiers have in BiGG, VMH, KEGG or MetaCyc, so a group may be only a fragment of its pathway.

- L-Aspartate + GTP + IMP => N6-(1,2-Dicarboxyethyl)-AMP + GDP + 2 H+ + Phosphate in the cytosol. Adenylosuccinate synthase (EC 6.3.4.4), encoded by k141_30_74.
- N6-(1,2-Dicarboxyethyl)-AMP <=> AMP + Fumarate in the cytosol. Adenylsuccinate lyase (EC 4.3.2.2), encoded by k141_12_147 or k141_30_562.
- (S)-2-[5-Amino-1-(5-phospho-D-ribosyl)imidazole-4-carboxamido]succinate <=> 5-Amino-1-(5-Phospho-D-ribosyl)imidazole-4-carboxamide + Fumarate in the cytosol. Adenylosuccinate lyase (EC 4.3.2.2), encoded by k141_12_147 or k141_30_562.
- 10-Formyltetrahydrofolate + 5-Amino-1-(5-Phospho-D-ribosyl)imidazole-4-carboxamide <=> 5-Formamido-1-(5-phospho-D-ribosyl)imidazole-4-carboxamide + 5,6,7,8-Tetrahydrofolate in the cytosol. Phosphoribosylaminoimidazolecarboxamide formyltransferase (EC 2.1.2.3), encoded by k141_30_837.
- H2O + IMP <=> 5-Formamido-1-(5-phospho-D-ribosyl)imidazole-4-carboxamide in the cytosol. IMP cyclohydrolase (EC 2.1.2.3, 3.5.4.10), encoded by k141_30_837.
- 10-Formyltetrahydrofolate + N1-(5-Phospho-D-ribosyl)glycinamide <=> N2-Formyl-N1-(5-phospho-D-ribosyl)glycinamide + H+ + 5,6,7,8-Tetrahydrofolate in the cytosol. Phosphoribosylglycinamide formyltransferase (EC 2.1.2.2), encoded by k141_30_525 or k141_30_526 or k141_30_532.
- ATP + N2-Formyl-N1-(5-phospho-D-ribosyl)glycinamide + L-Glutamine + H2O => ADP + 2-(Formamido)-N1-(5-phospho-D-ribosyl)acetamidine + L-Glutamate + 2 H+ + Phosphate in the cytosol. Phosphoribosylformylglycinamidine synthase (EC 6.3.5.3), encoded by k141_30_530.
- ATP + 2-(Formamido)-N1-(5-phospho-D-ribosyl)acetamidine => ADP + 5-amino-1-(5-phospho-D-ribosyl)imidazole + H+ + Phosphate in the cytosol. Phosphoribosylaminoimidazole synthase (EC 6.3.3.1), encoded by k141_30_525 or k141_30_526.
- 5-amino-1-(5-phospho-D-ribosyl)imidazole + ATP + Bicarbonate => 5-phosphoribosyl-5-carboxyaminoimidazole + ADP + H+ + Phosphate in the cytosol. Phosphoribosylaminoimidazole carboxylase (EC 6.3.4.18), encoded by k141_30_521 or k141_30_522.
- 5-amino-1-(5-phospho-D-ribosyl)imidazole-4-carboxylate <=> 5-phosphoribosyl-5-carboxyaminoimidazole in the cytosol. Phosphoribosylaminoimidazole carboxylase (mutase rxn) (EC 5.4.99.18), encoded by k141_30_521.
- (S)-Dihydroorotate + Fumarate => Orotate + Succinate in the cytosol. Fumarate dependent DHORD (EC 1.3.98.1), encoded by k141_5_27.
- Orotidine 5'-phosphate + Diphosphate <=> Orotate + 5-Phospho-alpha-D-ribose 1-diphosphate in the cytosol. Orotate phosphoribosyltransferase (EC 2.4.2.10), encoded by k141_30_792.
- L-Glutamine + H2O + 5-Phospho-alpha-D-ribose 1-diphosphate => L-Glutamate + Diphosphate + 5-Phospho-beta-D-ribosylamine in the cytosol. Glutamine phosphoribosyldiphosphate amidotransferase (EC 2.4.2.14), encoded by k141_30_527.
- ATP + Glycine + 5-Phospho-beta-D-ribosylamine <=> ADP + N1-(5-Phospho-D-ribosyl)glycinamide + H+ + Phosphate in the cytosol. Phosphoribosylglycinamide synthase (EC 6.3.4.13), encoded by k141_30_525 or k141_30_526.
- ATP + Formate + N1-(5-Phospho-D-ribosyl)glycinamide => ADP + N2-Formyl-N1-(5-phospho-D-ribosyl)glycinamide + H+ + Phosphate in the cytosol. GAR transformylase-T (EC 2.1.2.-), encoded by k141_30_532.
- L-Aspartate + Carbamoyl phosphate => N-Carbamoyl-L-aspartate + H+ + Phosphate in the cytosol. Aspartate carbamoyltransferase (EC 2.1.3.2), encoded by k141_30_543 or k141_30_786.
- (S)-Dihydroorotate + H2O <=> N-Carbamoyl-L-aspartate + H+ in the cytosol. Dihydroorotase (EC 3.5.2.3), encoded by k141_30_786 or k141_30_788.
- ATP + L-Glutamine + H2O + UTP => ADP + CTP + L-Glutamate + 2 H+ + Phosphate in the cytosol. CTP synthase (glutamine) (EC 6.3.4.2), encoded by k141_30_733.
- (S)-Dihydroorotate + Ubiquinone-8 => Orotate + Ubiquinol-8 in the cytosol. Dihydoorotic acid dehydrogenase (quinone8), encoded by k141_30_791 or k141_5_27.
- (S)-Dihydroorotate + Menaquinone 8 => Menaquinol 8 + Orotate in the cytosol. Dihydroorotic acid (menaquinone-8), encoded by k141_30_791 or k141_5_27 or (k141_30_790 and k141_30_791).
- (S)-Dihydroorotate + O2 => Hydrogen peroxide + Orotate in the cytosol. Dihydoorotic acid dehydrogenase  irreversible (EC 1.3.99.11), encoded by k141_30_791.
- H2O + IMP + NAD+ => H+ + NADH + Xanthosine 5'-phosphate in the cytosol. IMP dehydrogenase (EC 1.1.1.205), encoded by k141_30_456 or k141_30_803 or (k141_30_456 and k141_30_803).
- ATP + Ammonium + Xanthosine 5'-phosphate => AMP + GMP + 2 H+ + Diphosphate in the cytosol. GMP synthase (EC 6.3.5.2), encoded by k141_30_213 or k141_30_709.
- DATP + GMP <=> DADP + GDP in the cytosol. Guanylate kinase  GMPdATP (EC 2.7.4.8), encoded by k141_30_545.
- ATP + L-Glutamine + H2O + Xanthosine 5'-phosphate => AMP + L-Glutamate + GMP + 2 H+ + Diphosphate in the cytosol. GMP synthase (EC 6.3.5.2), encoded by k141_30_213 or k141_30_709.
- H+ + Orotidine 5'-phosphate => CO2 + UMP in the cytosol. Orotidine-5'-phosphate decarboxylase (EC 4.1.1.23), encoded by k141_30_544 or k141_30_789 or k141_30_792.
- 5-amino-1-(5-phospho-D-ribosyl)imidazole-4-carboxylate + L-Aspartate + ATP => (S)-2-[5-Amino-1-(5-phospho-D-ribosyl)imidazole-4-carboxamido]succinate + ADP + H+ + Phosphate in the cytosol. Phosphoribosylaminoimidazolesuccinocarboxamide synthase (EC 6.3.2.6), encoded by k141_30_531.
- Alpha-D-Ribose 5-phosphate + Uracil <=> H2O + Pseudouridine 5 phosphate in the cytosol. YUMP synthetase, encoded by k141_30_359 or k141_30_483 or k141_30_840 or (k141_26_60 and k141_30_840).

Genes: k141_12_147, k141_30_562, k141_30_74, k141_30_837, k141_30_521, k141_30_522, k141_30_543, k141_30_786, k141_30_733, k141_30_791, k141_5_27, k141_30_790, k141_30_788, k141_30_525, k141_30_526, k141_30_532, k141_30_545, k141_30_527, k141_30_213, k141_30_709, k141_30_456, k141_30_803, k141_30_544, k141_30_789, k141_30_792, k141_30_531, k141_30_530, k141_30_359, k141_30_483, k141_30_840, k141_26_60